Taurine and hypotaurine metabolism in Gloeobacter violaceus (strain PCC 7421)
Subsystem of Path2Models BMID000000141633, a genome-scale metabolic model of Gloeobacter violaceus (strain PCC 7421). It holds 6 reactions and 12 genes.
The model assigns no subsystems; reactions are grouped by the KEGG pathway of their KEGG reaction, so a group may be only a fragment of its pathway. Arrows are two-way because the pipeline did not curate directions.

1. L-Alanine:NAD+ oxidoreductase (deaminating), EC 1.4.1.1
   H2O + L-alanine zwitterion + NAD(+) ⇌ H(+) + NADH(2-) + NH4(+) + pyruvate  (intracellular)
   Genes: glr3969 or MetaCyc_GH9A_4019_MONOMER

2. L-glutamate:NAD+ oxidoreductase (deaminating), EC 1.4.1.2, 1.4.1.3, 1.4.1.4
   H2O + NAD(+) + L-glutamate ⇌ H(+) + NADH(2-) + NH4(+) + 2-oxoglutarate  (intracellular)
   Genes: gvip150 or glr2600 or MetaCyc_GH9A_1143_MONOMER

3. Taurine, 2-oxoglutarate:O2 oxidoreductase (sulfite-forming), EC 1.14.11.17
   CO(2) + ammonioacetaldehyde + succinate(2-) + HSO(3)(-) ⇌ 2-oxoglutarate + taurine + dioxygen  (intracellular)
   Genes: gll2680 or MetaCyc_GH9A_2714_MONOMER

4. (5-L-glutamyl)-peptide:taurine 5-glutamyltransferase, EC 2.3.2.2
   taurine + (5-L-Glutamyl)-peptide ⇌ a peptide + 5-Glutamyl-taurine  (intracellular)
   Genes: gll0680 or gvip325 or gvip413

5. ATP:acetate phosphotransferase, EC 2.7.2.1, 2.7.2.15
   acetyl phosphate(2-) + ADP ⇌ acetate + ATP  (intracellular)
   Genes: glr1000 or MetaCyc_GH9A_1009_MONOMER

6. acetyl-CoA:phosphate acetyltransferase, EC 2.3.1.8
   CoA + acetyl phosphate(2-) ⇌ acetyl-CoA(4-) + phosphate  (intracellular)

Genes: glr3969, MetaCyc_GH9A_4019_MONOMER, gll2680, MetaCyc_GH9A_2714_MONOMER, gll0680, gvip325, gvip413, glr1000, MetaCyc_GH9A_1009_MONOMER, gvip150, glr2600, MetaCyc_GH9A_1143_MONOMER